# Nitrogen metabolism - Lactiplantibacillus plantarum ST-III
KEGG pathway lps00910
Organism: Lactiplantibacillus plantarum ST-III (Prokaryotes > Bacteria > Bacilli > Lactiplantibacillus)
Projected from a reference pathway through KEGG orthologs, so not all of it need apply to this organism.
Class: Metabolism > Energy metabolism

The biological process of the nitrogen cycle is a complex interplay among different microorganisms catalyzing different reactions, where nitrogen is found in various oxidation states ranging from +5 in nitrate to -3 in ammonia. The core nitrogen cycle involves four reduction pathways and two oxidation pathways. Nitrogen fixation is the process of reducing atmospheric molecular nitrogen to ammonia, a biologically useful reduced form incorporated into amino acids and other vital compounds. The ability of fixing atmospheric nitrogen by the nitrogenase enzyme complex is present in restricted prokaryotes (diazotrophs). The other reduction pathways are assimilatory nitrate reduction and dissimilatory nitrate reduction both for conversion to ammonia, and denitrification. Denitrification is a respiration in which nitrate or nitrite is reduced as a terminal electron acceptor under low oxygen or anoxic conditions, producing gaseous nitrogen compounds (N2, NO and N2O) to the atmosphere. The two oxidation pathways are nitrification and anaerobic ammonium oxidation (anammox). Nitrification is the oxidation of ammonia (NH3) with oxygen into nitrite followed by the oxidation of nitrite into nitrate. The first step is performed by ammonia-oxidizing microorganisms (e.g., Nitrosomonas and Nitrosococcus) and the second step by nitrite-oxidizing microorganisms (e.g., Nitrobacter). Anammox is a biochemical process of oxidizing ammonium (NH4+) into dinitrogen gas (N2) using nitrite as an electron acceptor. It occurs in the anammoxosome, a membrane bound compartment inside the cytoplasm, of anammox bacteria (e.g., Planctomycetes).

## Reactions
- Ammonia => L-Glutamine. ATP + L-Glutamate + Ammonia <=> ADP + Orthophosphate + L-Glutamine (R00253, EC 6.3.1.2). Catalysed by glutamine synthetase: glnA (LPST_C1250).
- L-Glutamate <=> Ammonia. L-Glutamate + NADP+ + H2O <=> 2-Oxoglutarate + Ammonia + NADPH + H+ (R00248, EC 1.4.1.4). Catalysed by glutamate dehydrogenase (NADP+): gdh (LPST_C0940).
- CO2 => HCO3-. HCO3- + H+ <=> CO2 + H2O (R10092, EC 4.2.1.1). Catalysed by carbonic anhydrase: cah (LPST_C2246).
